Pyruvate metabolism - Nocardioides sp. JQ2195
KEGG pathway noca00620
Organism: Nocardioides sp. JQ2195 (Prokaryotes > Bacteria > Actinomycetota > Nocardioides)
Projected from a reference pathway through KEGG orthologs, so not all of it need apply to this organism.
Only part of this genome's gene assignments is listed here.
Class: Metabolism > Carbohydrate metabolism

## Pyruvate oxidation, pyruvate => acetyl-CoA (module M00307, complete in this genome)
1. Pyruvate + Thiamin diphosphate => 2-(alpha-Hydroxyethyl)thiamine diphosphate. Pyruvate + Thiamin diphosphate <=> 2-(alpha-Hydroxyethyl)thiamine diphosphate + CO2 (R00014, EC 1.2.4.1). Catalysed by pyruvate dehydrogenase E1 component: aceE (ncot_12380).
2. 2-(alpha-Hydroxyethyl)thiamine diphosphate + Enzyme N6-(lipoyl)lysine <=> [Dihydrolipoyllysine-residue acetyltransferase] S-acetyldihydrolipoyllysine + Thiamin diphosphate (R03270, EC 1.2.4.1). Catalysed by pyruvate dehydrogenase E1 component: aceE.
3. [Dihydrolipoyllysine-residue acetyltransferase] S-acetyldihydrolipoyllysine <=> Acetyl-CoA + Enzyme N6-(dihydrolipoyl)lysine. Acetyl-CoA + Enzyme N6-(dihydrolipoyl)lysine <=> CoA + [Dihydrolipoyllysine-residue acetyltransferase] S-acetyldihydrolipoyllysine (R02569, EC 2.3.1.12). Catalysed by pyruvate dehydrogenase E2 component (dihydrolipoyllysine-residue acetyltransferase): sucB (ncot_10905).
Alternative to steps 1-3: Pyruvate => Acetyl-CoA. Pyruvate + CoA + NAD+ <=> Acetyl-CoA + CO2 + NADH + H+ (R00209, EC 1.2.1.104). Catalysed by pyruvate dehydrogenase E1 component: aceE; dihydrolipoyl dehydrogenase: lpdA (ncot_04275), lpdA (ncot_10900); pyruvate dehydrogenase E2 component (dihydrolipoyllysine-residue acetyltransferase): sucB. Alternatively: 2 Reduced ferredoxin + Acetyl-CoA + CO2 + 2 H+ <=> 2 Oxidized ferredoxin + Pyruvate + CoA (R01196, EC 1.2.7.11). Catalysed by 2-oxoglutarate/2-oxoacid ferredoxin oxidoreductase subunit alpha: ncot_17055; 2-oxoglutarate/2-oxoacid ferredoxin oxidoreductase subunit beta: ncot_17060.
4. Enzyme N6-(dihydrolipoyl)lysine <=> Enzyme N6-(lipoyl)lysine. Enzyme N6-(dihydrolipoyl)lysine + NAD+ <=> Enzyme N6-(lipoyl)lysine + NADH + H+ (R07618, EC 1.8.1.4). Catalysed by dihydrolipoyl dehydrogenase: lpdA.

## Phosphate acetyltransferase-acetate kinase pathway, acetyl-CoA => acetate (module M00579, complete in this genome)
1. Acetyl-CoA <=> Acetyl phosphate. Acetyl-CoA + Orthophosphate <=> CoA + Acetyl phosphate (R00230, EC 2.3.1.8). Catalysed by phosphate acetyltransferase: pta (ncot_16000).
2. Acetyl phosphate <=> Acetate. ATP + Acetate <=> ADP + Acetyl phosphate (R00315, EC 2.7.2.1). Catalysed by acetate kinase: ncot_16005.

## Further reactions
Pyruvate <=> Phosphoenolpyruvate. ATP + Pyruvate + Orthophosphate <=> AMP + Phosphoenolpyruvate + Diphosphate (R00206, EC 2.7.9.1). Catalysed by pyruvate, orthophosphate dikinase: ncot_11975.
Oxaloacetate <=> (S)-Malate. (S)-Malate + NAD+ <=> Oxaloacetate + NADH + H+ (R00342, EC 1.1.1.37). Catalysed by malate dehydrogenase: ncot_04040.
Phosphoenolpyruvate => Pyruvate. ATP + Pyruvate <=> ADP + Phosphoenolpyruvate (R00200, EC 2.7.1.40). Catalysed by pyruvate kinase: pyk (ncot_07145).
Acetate <=> Acetyl adenylate. ATP + Acetate <=> Diphosphate + Acetyl adenylate (R00316, EC 6.2.1.1). Catalysed by acetyl-CoA synthetase: acs (ncot_17855).
Acetyl adenylate <=> Acetyl-CoA. Acetyl adenylate + CoA <=> AMP + Acetyl-CoA (R00236, EC 6.2.1.1). Catalysed by acetyl-CoA synthetase: acs.
Acetyl-CoA => (S)-Malate. (S)-Malate + CoA <=> Acetyl-CoA + H2O + Glyoxylate (R00472, EC 2.3.3.9). Catalysed by malate synthase: ncot_07565.
Acetyl-CoA => Malonyl-CoA. ATP + Acetyl-CoA + HCO3- <=> ADP + Orthophosphate + Malonyl-CoA (R00742, EC 6.4.1.2). Catalysed by acetyl-CoA/propionyl-CoA/long-chain acyl-CoA carboxylase, biotin carboxylase, biotin carboxyl carrier protein: ncot_04325; acetyl-CoA/propionyl-CoA carboxylase carboxyl transferase subunit: ncot_12410.
Acetyl-CoA => alpha-Isopropylmalate. alpha-Isopropylmalate + CoA <=> Acetyl-CoA + 3-Methyl-2-oxobutanoic acid + H2O (R01213, EC 2.3.3.13). Catalysed by 2-isopropylmalate synthase: ncot_05655, leuA (ncot_12570).
Phosphoenolpyruvate => Pyruvate. Nucleoside triphosphate + Pyruvate <=> NDP + Phosphoenolpyruvate (R02320, EC 2.7.1.40). Catalysed by pyruvate kinase: pyk.
Oxaloacetate <=> Phosphoenolpyruvate. GTP + Oxaloacetate <=> GDP + Phosphoenolpyruvate + CO2 (R00431, EC 4.1.1.32). Catalysed by phosphoenolpyruvate carboxykinase (GTP): ncot_00695.
Oxaloacetate <=> Phosphoenolpyruvate. ITP + Oxaloacetate <=> IDP + Phosphoenolpyruvate + CO2 (R00726, EC 4.1.1.32). Catalysed by phosphoenolpyruvate carboxykinase (GTP): ncot_00695.
(S)-Malate <=> Fumarate. (S)-Malate <=> Fumarate + H2O (R01082, EC 4.2.1.2). Catalysed by fumarate hydratase, class I: ncot_15025; fumarate hydratase, class II: ncot_15065.
(S)-Lactate => Pyruvate. (S)-Lactate + 2 Ferricytochrome c <=> Pyruvate + 2 Ferrocytochrome c + 2 H+ (R00196, EC 1.1.2.3). Catalysed by L-lactate dehydrogenase (cytochrome): ncot_08135.
Ethanol <=> Acetaldehyde. Ethanol + NADP+ <=> Acetaldehyde + NADPH + H+ (R00746, EC 1.1.1.2). Catalysed by alcohol dehydrogenase (NADP+): ncot_18710.
Acetaldehyde <=> Acetyl-CoA. Acetaldehyde + CoA + NAD+ <=> Acetyl-CoA + NADH + H+ (R00228, EC 1.2.1.10). Catalysed by acetaldehyde dehydrogenase: ncot_02390.
Acetaldehyde <=> Acetate. Acetaldehyde + NAD+ + H2O <=> Acetate + NADH + H+ (R00710, EC 1.2.1.3). Catalysed by aldehyde dehydrogenase (NAD+): ncot_04210.
(R)-S-Lactoylglutathione => (R)-Lactate. (R)-S-Lactoylglutathione + H2O <=> Glutathione + (R)-Lactate (R01736, EC 3.1.2.6). Catalysed by hydroxyacylglutathione hydrolase: ncot_10035.

## Modules complete in this genome
Phosphate acetyltransferase-acetate kinase pathway, acetyl-CoA => acetate (M00579)
Pyruvate oxidation, pyruvate => acetyl-CoA (M00307)
